A KEGG organism pathway
Organism: Pseudomonas sp. ML2-2023-3 (Prokaryotes > Bacteria > other Gammaproteobacteria > Pseudomonas)
Projected from a reference pathway through KEGG orthologs, so not all of it need apply to this organism.
Only part of this genome's gene assignments is listed here.

[Genes]
dnaK (V6P94_23945): molecular chaperone DnaK [K04043]
groL (V6P94_08850): chaperonin GroEL [K04077; EC 5.6.1.7]
htpG (V6P94_11185): molecular chaperone HtpG [K04079]
V6P94_02320: gamma-glutamylcyclotransferase [K07232; EC 4.3.2.7]

This pathway is Integrated stress response (ISR) signaling pathway - Pseudomonas sp. ML2-2023-3.
KEGG pathway psml04156
Class: Cellular Processes > Cell growth and death
